One subsystem of KBase model GCF_000484505.1, a genome-scale metabolic model of Clostridium autoethanogenum DSM 10061: 3 reactions and 3 genes.
The model file names no subsystems; reactions are grouped by the subsystem or pathway that their identifiers have in BiGG, VMH, KEGG or MetaCyc, so a group may be only a fragment of its pathway.

1. L-Isoleucine:2-oxoglutarate aminotransferase, EC 2.6.1.42
   2-Oxoglutarate + L-Isoleucine <-> L-Glutamate + 3MOP  (cytosol)
   Genes: CAETHG_RS17440 and CAETHG_RS14595 and CAETHG_RS14905

2. L-Valine:2-oxoglutarate aminotransferase, EC 2.6.1.42, 2.6.1.6
   2-Oxoglutarate + L-Valine <-> L-Glutamate + 3-Methyl-2-oxobutanoate  (cytosol)
   Genes: CAETHG_RS17440 and CAETHG_RS14595 and CAETHG_RS14905

3. L-Leucine:2-oxoglutarate aminotransferase, EC 2.6.1.42, 2.6.1.6, 2.6.1.67
   2-Oxoglutarate + L-Leucine <-> L-Glutamate + 4MOP  (cytosol)
   Genes: CAETHG_RS17440 and CAETHG_RS14595 and CAETHG_RS14905

Genes: CAETHG_RS17440, CAETHG_RS14595, CAETHG_RS14905

Subsystem: Valine, leucine and isoleucine degradation